One subsystem of Path2Models BMID000000140277, a genome-scale metabolic model of Streptomyces violaceusniger Tu 4113: 4 reactions and 8 genes.
The model assigns no subsystems; reactions are grouped by the KEGG pathway of their KEGG reaction, so a group may be only a fragment of its pathway. Arrows are two-way because the pipeline did not curate directions.

1. R08034, EC 1.12.7.2, 1.12.99.6, 1.2.7.1, 1.2.7.4, 1.2.99.2, 2.1.1.245
   2,4-Diamino-6-nitrotoluene <-> 2,4-Diamino-6-hydroxylaminotoluene  (intracellular)
   Genes: Strvi_2394 or Strvi_4353 or Strvi_4354 or Strvi_4763 or Strvi_4764 or Strvi_4765

2. R08042, EC 1.-.-.-
   H2O + 2-hydroxylamino-4,6-dinitrotoluene + 2 NAD(+) <-> 2 H(+) + 2 NADH(2-) + 2,4,6-trinitrotoluene  (intracellular)
   Genes: Strvi_6900 or Strvi_7123

3. R08017, EC 1.-.-.-
   2 H(+) + 2 NADH(2-) + 2,4,6-trinitrotoluene <-> 4-hydroxylamino-2,6-dinitrotoluene + H2O + 2 NAD(+)  (intracellular)
   Genes: Strvi_6900 or Strvi_7123

4. R08014, EC 1.-.-.-, 1.7.1.-
   2 H(+) + 2,4,6-trinitrotoluene + 2 NADPH <-> 4-hydroxylamino-2,6-dinitrotoluene + H2O + 2 NADP(+)  (intracellular)
   Genes: Strvi_6900 or Strvi_7123

Genes: Strvi_2394, Strvi_4353, Strvi_4354, Strvi_4763, Strvi_4764, Strvi_4765, Strvi_6900, Strvi_7123

Subsystem: Nitrotoluene degradation